Path2Models BMID000000140601: Phosphonate and phosphinate metabolism
Organism: Thermodesulfobium narugense DSM 14796
2 reactions and 1 gene.
The model assigns no subsystems; reactions are grouped by the KEGG pathway of their KEGG reaction, so a group may be only a fragment of its pathway. Arrows are two-way because the pipeline did not curate directions.

reaction | equation | compartment | EC | gene rule | PMID
MNXR18460_i: 1-carboxyvinyl carboxyphosphonate phosphorylmutase | 1-carboxylatovinyl carboxylatophosphonate(3-) <=> carboxyphosphinopyruvate | intracellular | 2.7.8.23 | MetaCyc_GH4R_1136_MONOMER | -
MNXR18461_i: carboxyphosphonopyruvate carboxy-lyase | H(+) + carboxyphosphinopyruvate <=> CO(2) + 3-[hydroxy(oxido)phosphoranyl]pyruvate(2-) | intracellular | 2.7.8.23 | MetaCyc_GH4R_1136_MONOMER | -